GFM_MEintmetabat1091_SEED_model (celawson87/reverseEcology): Fatty acid elongation
Organism: an organism or community that the file does not name
18 reactions and 20 genes.
The model file names no subsystems; reactions are grouped by the subsystem or pathway that their identifiers have in BiGG, VMH, KEGG or MetaCyc, so a group may be only a fragment of its pathway.

1. (S)-3-Hydroxytetradecanoyl-CoA hydro-lyase, EC 4.2.1.74
   (S)-3-Hydroxytetradecanoyl-CoA <-> H2O + (2E)-Tetradecenoyl-CoA  (cytosol_0)
   Genes: kb|g.236095.CDS.1533 or kb|g.236095.CDS.1534 or kb|g.236095.CDS.1321 or kb|g.236095.CDS.285 or kb|g.236095.CDS.762 or kb|g.236095.CDS.610 or kb|g.236095.CDS.1665 or kb|g.236095.CDS.616 or kb|g.236095.CDS.523 or kb|g.236095.CDS.1292 or kb|g.236095.CDS.445 or kb|g.236095.CDS.679

2. Lauroyl-CoA:acetyl-CoA C-acyltransferase, EC 2.3.1.16
   Lauroyl-CoA + Acetyl-CoA <-> CoA + 3-Oxotetradecanoyl-CoA  (cytosol_0)
   Genes: kb|g.236095.CDS.1791 or kb|g.236095.CDS.1036 or kb|g.236095.CDS.1132 or kb|g.236095.CDS.617 or kb|g.236095.CDS.403 or kb|g.236095.CDS.1562 or kb|g.236095.CDS.1375

3. (S)-3-Hydroxytetradecanoyl-CoA:NAD+ oxidoreductase, EC 1.1.1.35
   NAD + (S)-3-Hydroxytetradecanoyl-CoA <-> H+ + NADH + 3-Oxotetradecanoyl-CoA  (cytosol_0)
   Genes: unknown gene and kb|g.236095.CDS.1085

4. (S)-Hydroxydecanoyl-CoA:NAD+ oxidoreductase, EC 1.1.1.35
   (S)-Hydroxydecanoyl-CoA + NAD <-> H+ + NADH + 3-Oxodecanoyl-CoA  (cytosol_0)
   Genes: unknown gene and kb|g.236095.CDS.1085

5. Octanoyl-CoA:acetyl-CoA C-acyltransferase, EC 2.3.1.16
   Octanoyl-CoA + Acetyl-CoA <-> 3-Oxodecanoyl-CoA + CoA  (cytosol_0)
   Genes: kb|g.236095.CDS.1791 or kb|g.236095.CDS.1036 or kb|g.236095.CDS.1132 or kb|g.236095.CDS.617 or kb|g.236095.CDS.403 or kb|g.236095.CDS.1562 or kb|g.236095.CDS.1375

6. (S)-Hydroxydecanoyl-CoA hydro-lyase, EC 4.2.1.74
   (S)-Hydroxydecanoyl-CoA <-> H2O + (2E)-Decenoyl-CoA  (cytosol_0)
   Genes: kb|g.236095.CDS.1533 or kb|g.236095.CDS.1534 or kb|g.236095.CDS.1321 or kb|g.236095.CDS.285 or kb|g.236095.CDS.762 or kb|g.236095.CDS.610 or kb|g.236095.CDS.1665 or kb|g.236095.CDS.616 or kb|g.236095.CDS.523 or kb|g.236095.CDS.1292 or kb|g.236095.CDS.445 or kb|g.236095.CDS.679

7. (S)-3-Hydroxydodecanoyl-CoA hydro-lyase, EC 4.2.1.74
   (S)-3-Hydroxydodecanoyl-CoA <-> (2E)-Dodecenoyl-CoA + H2O  (cytosol_0)
   Genes: kb|g.236095.CDS.1533 or kb|g.236095.CDS.1534 or kb|g.236095.CDS.1321 or kb|g.236095.CDS.285 or kb|g.236095.CDS.762 or kb|g.236095.CDS.610 or kb|g.236095.CDS.1665 or kb|g.236095.CDS.616 or kb|g.236095.CDS.523 or kb|g.236095.CDS.1292 or kb|g.236095.CDS.445 or kb|g.236095.CDS.679

8. Hexanoyl-CoA:acetyl-CoA C-acyltransferase, EC 2.3.1.16
   Hexanoyl-CoA + Acetyl-CoA <-> 3-Oxooctanoyl-CoA + CoA  (cytosol_0)
   Genes: kb|g.236095.CDS.1791 or kb|g.236095.CDS.1036 or kb|g.236095.CDS.1132 or kb|g.236095.CDS.617 or kb|g.236095.CDS.403 or kb|g.236095.CDS.1562 or kb|g.236095.CDS.1375

9. (S)-Hydroxyoctanoyl-CoA:NAD+ oxidoreductase, EC 1.1.1.35
   (S)-Hydroxyoctanoyl-CoA + NAD <-> H+ + NADH + 3-Oxooctanoyl-CoA  (cytosol_0)
   Genes: unknown gene and kb|g.236095.CDS.1085

10. (S)-3-Hydroxyhexadecanoyl-CoA:NAD+ oxidoreductase, EC 1.1.1.35
   NAD + (S)-3-Hydroxyhexadecanoyl-CoA <-> H+ + 3-Oxopalmitoyl-CoA + NADH  (cytosol_0)
   Genes: unknown gene and kb|g.236095.CDS.1085

11. myristoyl-CoA:acetylCoA C-myristoyltransferase, EC 2.3.1.16
   Myristoyl-CoA + Acetyl-CoA <-> 3-Oxopalmitoyl-CoA + CoA  (cytosol_0)
   Genes: kb|g.236095.CDS.1791 or kb|g.236095.CDS.1036 or kb|g.236095.CDS.1132 or kb|g.236095.CDS.617 or kb|g.236095.CDS.403 or kb|g.236095.CDS.1562 or kb|g.236095.CDS.1375

12. (S)-3-Hydroxydodecanoyl-CoA:NAD+ oxidoreductase, EC 1.1.1.35
   (S)-3-Hydroxydodecanoyl-CoA + NAD <-> H+ + NADH + 3-Oxododecanoyl-CoA  (cytosol_0)
   Genes: unknown gene and kb|g.236095.CDS.1085

13. Decanoyl-CoA:acetyl-CoA C-acyltransferase, EC 2.3.1.16
   Decanoyl-CoA + Acetyl-CoA <-> 3-Oxododecanoyl-CoA + CoA  (cytosol_0)
   Genes: kb|g.236095.CDS.1791 or kb|g.236095.CDS.1036 or kb|g.236095.CDS.1132 or kb|g.236095.CDS.617 or kb|g.236095.CDS.403 or kb|g.236095.CDS.1562 or kb|g.236095.CDS.1375

14. (S)-Hydroxyhexanoyl-CoA hydro-lyase, EC 4.2.1.74
   (S)-Hydroxyhexanoyl-CoA <-> H2O + (2E)-Hexenoyl-CoA  (cytosol_0)
   Genes: kb|g.236095.CDS.1533 or kb|g.236095.CDS.1534 or kb|g.236095.CDS.1321 or kb|g.236095.CDS.285 or kb|g.236095.CDS.762 or kb|g.236095.CDS.610 or kb|g.236095.CDS.1665 or kb|g.236095.CDS.616 or kb|g.236095.CDS.523 or kb|g.236095.CDS.1292 or kb|g.236095.CDS.445 or kb|g.236095.CDS.679

15. Acetyl-CoA:acetyl-CoA C-acetyltransferase, EC 2.3.1.16
   Butyryl-CoA + Acetyl-CoA <-> CoA + 3-Oxohexanoyl-CoA  (cytosol_0)
   Genes: (kb|g.236095.CDS.1791 or kb|g.236095.CDS.1036 or kb|g.236095.CDS.1132 or kb|g.236095.CDS.617 or kb|g.236095.CDS.403 or kb|g.236095.CDS.1562 or kb|g.236095.CDS.1375) or (kb|g.236095.CDS.1791 or kb|g.236095.CDS.1036 or kb|g.236095.CDS.1132 or kb|g.236095.CDS.617 or kb|g.236095.CDS.403 or kb|g.236095.CDS.1562)

16. (S)-Hydroxyhexanoyl-CoA:NAD+ oxidoreductase, EC 1.1.1.35
   NAD + (S)-Hydroxyhexanoyl-CoA <-> H+ + NADH + 3-Oxohexanoyl-CoA  (cytosol_0)
   Genes: unknown gene and kb|g.236095.CDS.1085

17. (S)-3-Hydroxyhexadecanoyl-CoA hydro-lyase, EC 4.2.1.74
   (S)-3-Hydroxyhexadecanoyl-CoA <-> (2E)-Hexadecenoyl-CoA + H2O  (cytosol_0)
   Genes: kb|g.236095.CDS.1533 or kb|g.236095.CDS.1534 or kb|g.236095.CDS.1321 or kb|g.236095.CDS.285 or kb|g.236095.CDS.762 or kb|g.236095.CDS.610 or kb|g.236095.CDS.1665 or kb|g.236095.CDS.616 or kb|g.236095.CDS.523 or kb|g.236095.CDS.1292 or kb|g.236095.CDS.445 or kb|g.236095.CDS.679

18. (S)-Hydroxyoctanoyl-CoA hydro-lyase, EC 4.2.1.74
   (S)-Hydroxyoctanoyl-CoA <-> H2O + (2E)-Octenoyl-CoA  (cytosol_0)
   Genes: kb|g.236095.CDS.1533 or kb|g.236095.CDS.1534 or kb|g.236095.CDS.1321 or kb|g.236095.CDS.285 or kb|g.236095.CDS.762 or kb|g.236095.CDS.610 or kb|g.236095.CDS.1665 or kb|g.236095.CDS.616 or kb|g.236095.CDS.523 or kb|g.236095.CDS.1292 or kb|g.236095.CDS.445 or kb|g.236095.CDS.679